One subsystem of Kluyvera_ascorbata_ATCC_33433 (opencobra/cobratoolbox), a genome-scale metabolic model of Kluyvera ascorbata ATCC 33433: 18 reactions and 8 genes.

reaction | equation | compartment | EC | gene rule | PMID
Hydrolysis of L-alanyl-L-aspartate | H2O + L-alanyl-L-aspartate <-> L-aspartate(1-) + L-alanine | cytosol | - | g.241367.CDS.898 or (g.241367.CDS.868 or g.241367.CDS.1268) or g.241367.CDS.3889 or g.241367.CDS.1166 or g.241367.CDS.2348 or g.241367.CDS.2027 or g.241367.CDS.707 or g.241367.CDS.2027 | -
Hydrolysis of L-alanyl-L-glutamine | H2O + L-alanyl-L-glutamine <-> L-glutamine + L-alanine | cytosol | - | g.241367.CDS.898 or (g.241367.CDS.1268 or g.241367.CDS.868) or g.241367.CDS.3889 or g.241367.CDS.1166 or g.241367.CDS.2348 or g.241367.CDS.2027 or g.241367.CDS.707 or g.241367.CDS.2027 | -
Hydrolysis of L-alanyl-L-glutamate | H2O + L-alanyl-L-glutamate <-> L-glutamate(1-) + L-alanine | cytosol | - | g.241367.CDS.898 or (g.241367.CDS.868 or g.241367.CDS.1268) or g.241367.CDS.3889 or g.241367.CDS.1166 or g.241367.CDS.2348 or g.241367.CDS.2027 or g.241367.CDS.707 or g.241367.CDS.2027 | -
Hydrolysis of L-alanylglycine | H2O + L-alanylglycine <-> Glycine + L-alanine | cytosol | - | g.241367.CDS.898 or (g.241367.CDS.1268 or g.241367.CDS.868) or g.241367.CDS.3889 or g.241367.CDS.1166 or g.241367.CDS.2348 or g.241367.CDS.2027 or g.241367.CDS.707 or g.241367.CDS.2027 | -
Hydrolysis of L-alanyl-L-histidine | H2O + L-alanyl-L-histidine <-> L-alanine + L-histidine | cytosol | - | g.241367.CDS.898 or (g.241367.CDS.1268 or g.241367.CDS.868) or g.241367.CDS.3889 or g.241367.CDS.1166 or g.241367.CDS.2348 or g.241367.CDS.2027 or g.241367.CDS.707 or g.241367.CDS.2027 | -
Hydrolysis of L-alanyl-L-leucine | H2O + L-alanyl-L-leucine <-> L-alanine + L-leucine | cytosol | - | g.241367.CDS.898 or (g.241367.CDS.868 or g.241367.CDS.1268) or g.241367.CDS.3889 or g.241367.CDS.1166 or g.241367.CDS.2348 or g.241367.CDS.2027 or g.241367.CDS.707 or g.241367.CDS.2027 | -
Hydrolysis of L-alanyl-L-threonine | H2O + L-alanyl-L-threonine <-> L-alanine + L-threonine | cytosol | - | g.241367.CDS.898 or (g.241367.CDS.1268 or g.241367.CDS.868) or g.241367.CDS.3889 or g.241367.CDS.1166 or g.241367.CDS.2348 or g.241367.CDS.2027 or g.241367.CDS.707 or g.241367.CDS.2027 | -
Hydrolysis of L-methionyl-L-alanine | H2O + L-methionyl-L-alanine <-> L-alanine + L-methionine | cytosol | - | g.241367.CDS.898 or (g.241367.CDS.1268 or g.241367.CDS.868) or g.241367.CDS.3889 or g.241367.CDS.1166 or g.241367.CDS.2348 or g.241367.CDS.2027 or g.241367.CDS.707 or g.241367.CDS.2027 | -
Hydrolysis of Glycyl-L-methionine | H2O + Glycyl-L-methionine <-> Glycine + L-methionine | cytosol | - | g.241367.CDS.898 or (g.241367.CDS.868 or g.241367.CDS.1268) or g.241367.CDS.3889 or g.241367.CDS.1166 or g.241367.CDS.2348 or g.241367.CDS.2027 or g.241367.CDS.707 or g.241367.CDS.2027 | -
Hydrolysis of Glycyl-L-asparagine | H2O + Glycyl-L-asparagine <-> Glycine + L-asparagine | cytosol | - | g.241367.CDS.898 or (g.241367.CDS.1268 or g.241367.CDS.868) or g.241367.CDS.3889 or g.241367.CDS.1166 or g.241367.CDS.2348 or g.241367.CDS.2027 or g.241367.CDS.707 or g.241367.CDS.2027 | -
Hydrolysis of Glycyl-L-aspartate | H2O + Glycyl-L-aspartate <-> Glycine + L-aspartate(1-) | cytosol | - | g.241367.CDS.898 or (g.241367.CDS.868 or g.241367.CDS.1268) or g.241367.CDS.3889 or g.241367.CDS.1166 or g.241367.CDS.2348 or g.241367.CDS.2027 or g.241367.CDS.707 or g.241367.CDS.2027 | -
Hydrolysis of Glycyl-L-glutamine | H2O + Glycyl-L-glutamine <-> Glycine + L-glutamine | cytosol | - | g.241367.CDS.898 or (g.241367.CDS.1268 or g.241367.CDS.868) or g.241367.CDS.3889 or g.241367.CDS.1166 or g.241367.CDS.2348 or g.241367.CDS.2027 or g.241367.CDS.707 or g.241367.CDS.2027 | -
Hydrolysis of Glycyl-L-glutamate | H2O + Glycyl-L-glutamate <-> L-glutamate(1-) + Glycine | cytosol | - | g.241367.CDS.898 or (g.241367.CDS.868 or g.241367.CDS.1268) or g.241367.CDS.3889 or g.241367.CDS.1166 or g.241367.CDS.2348 or g.241367.CDS.2027 or g.241367.CDS.707 or g.241367.CDS.2027 | -
hydrolysis of Glycylleucine in the small intestine for cellular uptake | H2O + Glycylleucine <-> Glycine + L-leucine | cytosol | 3.4.11.2 | g.241367.CDS.898 or (g.241367.CDS.868 or g.241367.CDS.1268) or g.241367.CDS.3889 or g.241367.CDS.1166 or g.241367.CDS.2348 or g.241367.CDS.2027 or g.241367.CDS.707 or g.241367.CDS.2027 | -
hydrolysis of glycylphenylalanine | H2O + Glycylphenylalanine <-> Glycine + L-phenylalanine | cytosol | 3.4.11.2, 3.4.13 | g.241367.CDS.898 or (g.241367.CDS.1268 or g.241367.CDS.868) or g.241367.CDS.3889 or g.241367.CDS.1166 or g.241367.CDS.2348 or g.241367.CDS.2027 or g.241367.CDS.707 or g.241367.CDS.2027 | -
hydrolysis of Prolylglycine in the small intestine for cellular uptake | H2O + Glycylproline <-> Glycine + L-proline | cytosol | 3.4.13.18 | g.241367.CDS.898 or (g.241367.CDS.868 or g.241367.CDS.1268) or g.241367.CDS.3889 or g.241367.CDS.1166 or g.241367.CDS.2348 or g.241367.CDS.2027 or g.241367.CDS.707 or g.241367.CDS.2027 | -
Hydrolysis of Glycyl-L-tyrosine | H2O + Glycyl-L-tyrosine <-> Glycine + L-tyrosine | cytosol | - | g.241367.CDS.898 or (g.241367.CDS.1268 or g.241367.CDS.868) or g.241367.CDS.3889 or g.241367.CDS.1166 or g.241367.CDS.2348 or g.241367.CDS.2027 or g.241367.CDS.707 or g.241367.CDS.2027 | -
Gly-Cys aminopeptidase | H2O + Gly-Cys -> Glycine + L-cysteine | cytosol | - | g.241367.CDS.898 or (g.241367.CDS.868 or g.241367.CDS.1268) or g.241367.CDS.3889 or g.241367.CDS.1166 or g.241367.CDS.2348 or g.241367.CDS.2027 or g.241367.CDS.707 or g.241367.CDS.2027 | -

Subsystem: Peptide metabolism